Lactobacillus ghanensis DSM 18630 (Tjmoutinho/Lactobacillus): Glycolysis / Gluconeogenesis
Organism: Liquorilactobacillus ghanensis DSM 18630
21 reactions and 40 genes.
The model file names no subsystems; reactions are grouped by the subsystem or pathway that their identifiers have in BiGG, VMH, KEGG or MetaCyc, so a group may be only a fragment of its pathway.

1. ITP:oxaloacetate carboxy-lyase (adding ITP; phosphoenolpyruvate-forming) (rxn00519_c), EC 4.1.1.32
   Oxaloacetate + ITP <=> CO2 + Phosphoenolpyruvate + IDP  (cytosol)
   Genes: 1423750_._3_._peg_._69

2. ATP:pyruvate 2-O-phosphotransferase (rxn00148_c), EC 2.7.1.40
   ATP + Pyruvate <=> ADP + Phosphoenolpyruvate + H+  (cytosol)
   Genes: 1423750_._3_._peg_._1655

3. 2-phospho-D-glycerate hydro-lyase (phosphoenolpyruvate-forming) (rxn00459_c), EC 4.2.1.11
   2-Phospho-D-glycerate <=> H2O + Phosphoenolpyruvate  (cytosol)
   Genes: 1423750_._3_._peg_._706 or 1423750_._3_._peg_._2462

4. Salicin 6-phosphate glucohydrolase (rxn03482_c), EC 3.2.1.86
   H2O + Salicin-6P => beta-D-Glucose 6-phosphate + Saligenin  (cytosol)
   Genes: (1423750_._3_._peg_._1141 or 1423750_._3_._peg_._1144 or 1423750_._3_._peg_._1257 or 1423750_._3_._peg_._1461 or 1423750_._3_._peg_._1676 or 1423750_._3_._peg_._1774 or 1423750_._3_._peg_._1815 or 1423750_._3_._peg_._1816 or 1423750_._3_._peg_._356 or 1423750_._3_._peg_._360) or (1423750_._3_._peg_._1141 or 1423750_._3_._peg_._1144 or 1423750_._3_._peg_._1257 or 1423750_._3_._peg_._1461 or 1423750_._3_._peg_._1676 or 1423750_._3_._peg_._1774 or 1423750_._3_._peg_._1815 or 1423750_._3_._peg_._1816 or 1423750_._3_._peg_._356 or 1423750_._3_._peg_._360)

5. beta-D-Glucose 6-phosphate ketol-isomerase (rxn02380_c), EC 5.3.1.9
   beta-D-Glucose 6-phosphate <=> D-fructose-6-phosphate  (cytosol)
   Genes: 1423750_._3_._peg_._353

6. ATP:beta-D-glucose 6-phosphotransferase (rxn01169_c), EC 2.7.1.1, 2.7.1.2
   ATP + beta-D-Glucose <=> ADP + H+ + beta-D-Glucose 6-phosphate  (cytosol)
   Genes: 1423750_._3_._peg_._59

7. alpha-D-Glucose 6-phosphate ketol-isomerase (rxn01977_c), EC 5.1.3.15, 5.3.1.9
   D-glucose-6-phosphate <=> beta-D-Glucose 6-phosphate  (cytosol)
   Genes: 1423750_._3_._peg_._353

8. D-Glyceraldehyde-3-phosphate:NAD+ oxidoreductase(phosphorylating) (rxn00781_c), EC 1.2.1.12, 1.2.1.59
   NAD + Phosphate + Glyceraldehyde3-phosphate <=> NADH + H+ + 1,3-Bisphospho-D-glycerate  (cytosol)
   Genes: 1423750_._3_._peg_._1601 or 1423750_._3_._peg_._709

9. ATP:3-phospho-D-glycerate 1-phosphotransferase (rxn01100_c), EC 2.7.2.3
   ATP + 3-Phosphoglycerate <=> ADP + 1,3-Bisphospho-D-glycerate  (cytosol)
   Genes: 1423750_._3_._peg_._708

10. 3-phospho-D-glycerate 1,2-phosphomutase (rxn01216_c), EC 5.4.2.1, 5.4.2.4
   H+ + 1,3-Bisphospho-D-glycerate <=> DPG  (cytosol)
   Genes: 1423750_._3_._peg_._728

11. GTP:oxaloacetate carboxy-lyase (adding GTP;phosphoenolpyruvate-forming) (rxn00305_c), EC 4.1.1.32
   Oxaloacetate + GTP => CO2 + GDP + Phosphoenolpyruvate  (cytosol)
   Genes: 1423750_._3_._peg_._69

12. (S)-Lactate:NAD+ oxidoreductase (rxn00499_c), EC 1.1.1.27
   NAD + L-Lactate <=> NADH + Pyruvate + H+  (cytosol)
   Genes: (1423750_._3_._peg_._1888 or 1423750_._3_._peg_._2513 or 1423750_._3_._peg_._375 or 1423750_._3_._peg_._974) or (1423750_._3_._peg_._1888 or 1423750_._3_._peg_._2513 or 1423750_._3_._peg_._375 or 1423750_._3_._peg_._974)

13. pyruvate:thiamin diphosphate acetaldehydetransferase (decarboxylating) (rxn00011_c), EC 1.2.4.1, 2.2.1.6, 4.1.1.1
   Pyruvate + TPP + H+ => CO2 + 2-Hydroxyethyl-ThPP  (cytosol)
   Genes: 1423750_._3_._peg_._1537 or 1423750_._3_._peg_._1229 or (1423750_._3_._peg_._1409 and 1423750_._3_._peg_._1410)

14. 2-(alpha-Hydroxyethyl)thiamine diphosphate:lipoamide (rxn02342_c), EC 1.2.4.1
   Lipoamide + 2-Hydroxyethyl-ThPP <=> TPP + S-Acetyldihydrolipoamide  (cytosol)
   Genes: 1423750_._3_._peg_._1409 and 1423750_._3_._peg_._1410

15. acetyl-CoA:enzyme N6-(dihydrolipoyl)lysine S-acetyltransferase (rxn01871_c), EC 2.3.1.12
   Acetyl-CoA + Dihydrolipoamide <=> CoA + S-Acetyldihydrolipoamide  (cytosol)
   Genes: 1423750_._3_._peg_._1408 or 1423750_._3_._peg_._930

16. D-glyceraldehyde-3-phosphate aldose-ketose-isomerase (rxn00747_c), EC 5.3.1.1
   Glyceraldehyde3-phosphate <=> Glycerone-phosphate  (cytosol)
   Genes: 1423750_._3_._peg_._707

17. D-Glucose-1-phosphate:D-glucose-1-phosphate 6-phosphotransferase (rxn00705_c), EC 2.7.1.41
   2 H+ + 2 Glucose-1-phosphate <=> D-Glucose + alpha-D-glucose-1,6-biphosphate  (cytosol)
   Genes: 1423750_._3_._peg_._1163 or 1423750_._3_._peg_._1185

18. D-glucose 1-epimerase (rxn01171_c), EC 5.1.3.3
   D-Glucose <=> beta-D-Glucose  (cytosol)
   Genes: 1423750_._3_._peg_._489

19. Arbutin 6-phosphate glucohydrolase (rxn03481_c), EC 3.2.1.86
   H2O + Arbutin-6P => Quinol + beta-D-Glucose 6-phosphate  (cytosol)
   Genes: (1423750_._3_._peg_._1141 or 1423750_._3_._peg_._1144 or 1423750_._3_._peg_._1257 or 1423750_._3_._peg_._1461 or 1423750_._3_._peg_._1676 or 1423750_._3_._peg_._1774 or 1423750_._3_._peg_._1815 or 1423750_._3_._peg_._1816 or 1423750_._3_._peg_._356 or 1423750_._3_._peg_._360) or (1423750_._3_._peg_._1141 or 1423750_._3_._peg_._1144 or 1423750_._3_._peg_._1257 or 1423750_._3_._peg_._1461 or 1423750_._3_._peg_._1676 or 1423750_._3_._peg_._1774 or 1423750_._3_._peg_._1815 or 1423750_._3_._peg_._1816 or 1423750_._3_._peg_._356 or 1423750_._3_._peg_._360)

20. 2-Phospho-D-glycerate 2,3-phosphomutase (rxn01106_c), EC 5.4.2.1, 5.4.2.11, 5.4.2.12
   2-Phospho-D-glycerate <=> 3-Phosphoglycerate  (cytosol)
   Genes: 1423750_._3_._peg_._1161 or 1423750_._3_._peg_._474 or 1423750_._3_._peg_._801

21. Ethanol:NAD+ oxidoreductase (rxn00543_c), EC 1.1.1.1, 1.1.1.71
   NAD + Ethanol <=> NADH + H+ + Acetaldehyde  (cytosol)
   Genes: (1423750_._3_._peg_._1132 or 1423750_._3_._peg_._2125 or 1423750_._3_._peg_._365) or (1423750_._3_._peg_._1132 or 1423750_._3_._peg_._2125 or 1423750_._3_._peg_._365)